pyrimidine deoxyribonucleotides de novo biosynthesis III in an organism or community that the file does not name
Subsystem of GCA_025147325.1 (dienerlab/2026_strain_course), a genome-scale metabolic model of an organism or community that the file does not name. It holds 18 reactions and 8 genes.

reaction | equation | compartment | EC | gene rule | PMID
ATP phosphohydrolase (protein-secreting) | H2O + ATP → H+ + ADP + Phosphate | cytosol | 7.1.2.2 | CP102262_1_2167 or CP102262_1_2440 or CP102262_1_1840 or CP102262_1_2744 | -
NAD+ phosphohydrolase | H2O + NAD → 2 H+ + AMP + Nicotinamide ribonucleotide | cytosol | 3.6.1.23, 3.6.1.9 | CP102262_1_1488 or CP102262_1_860 | -
FAD nucleotidohydrolase | H2O + FAD → 2 H+ + AMP + FMN | cytosol | 3.6.1.23, 3.6.1.9 | CP102262_1_1488 or CP102262_1_860 | -
UDP-glucose glucophosphohydrolase | H2O + UDP-glucose → 2 H+ + UMP + Glucose-1-phosphate | cytosol | 3.6.1.23, 3.6.1.9 | CP102262_1_1488 or CP102262_1_860 | -
GTP diphosphohydrolase (diphosphate-forming) | H2O + GTP → 2 H+ + PPi + GMP | cytosol | 3.6.1.23, 3.6.1.9 | CP102262_1_1488 or CP102262_1_860 | -
3'-phosphoadenylyl-sulfate sulfohydrolase | H2O + 3-phosphoadenylylsulfate → 2 H+ + Adenosine 3-5-bisphosphate + Sulfate | cytosol | 3.6.1.23, 3.6.1.9 | CP102262_1_1488 or CP102262_1_860 | -
Uridine triphosphate pyrophosphohydrolase | H2O + UTP → 2 H+ + PPi + UMP | cytosol | 3.6.1.23, 3.6.1.9 | CP102262_1_1488 or CP102262_1_860 | -
Inosine 5'-triphosphate pyrophosphohydrolase | H2O + ITP → 2 H+ + PPi + IMP | cytosol | 3.6.1.23, 3.6.1.9 | CP102262_1_1488 or CP102262_1_860 | -
2'-Deoxyguanosine 5'-triphosphate diphosphohydrolase | H2O + dGTP → 2 H+ + PPi + dGMP | cytosol | 3.6.1.23, 3.6.1.9 | CP102262_1_1488 or CP102262_1_860 | -
ATP:(d)GMP phosphotransferase | H+ + ATP + dGMP ⇌ ADP + dGDP | cytosol | 2.7.4.8 | CP102262_1_3263 | -
dUTP nucleotidohydrolase | H2O + dUTP → 2 H+ + PPi + dUMP | cytosol | 3.6.1.23, 3.6.1.9 | CP102262_1_1488 or CP102262_1_860 | -
XTP pyrophosphohydrolase | H2O + XTP → 2 H+ + PPi + XMP | cytosol | 3.6.1.23, 3.6.1.9 | CP102262_1_1488 or CP102262_1_860 | -
Deamino-NAD+ nucleotidohydrolase | H2O + Deamido-NAD → 2 H+ + AMP + Nicotinate ribonucleotide | cytosol | 3.6.1.23, 3.6.1.9 | CP102262_1_1488 or CP102262_1_860 | -
Dephospho-CoA nucleotidohydrolase | H2O + Dephospho-CoA → 2 H+ + AMP + Phosphopantetheine | cytosol | 3.6.1.23, 3.6.1.9 | CP102262_1_1488 or CP102262_1_860 | -
2'-Deoxyinosine-5'-triphosphate pyrophosphohydrolase | H2O + dITP → 2 H+ + PPi + dIMP | cytosol | 3.6.1.23, 3.6.1.9 | CP102262_1_1488 or CP102262_1_860 | -
Dinucleotide nucleotidohydrolase | H2O + Dinucleotide → 2 Mononucleotide | cytosol | 3.6.1.23, 3.6.1.9 | CP102262_1_1488 or CP102262_1_860 | -
ATP:deoxynucleoside-phosphate phosphotransferase | ATP + Deoxynucleoside phosphate ⇌ ADP + Deoxynucleoside diphosphate | cytosol | 2.7.4.25, 2.7.4.14, 2.7.4.13 | CP102262_1_3331 | -
inosine triphosphate pyrophosphatase | H2O + 6-Thioinosine-5'-triphosphate → H+ + PPi + 6-Thioinosine 5'-monophosphate | cytosol | 3.6.1.23, 3.6.1.9 | CP102262_1_1488 or CP102262_1_860 | -

Genes: CP102262_1_2167, CP102262_1_2440, CP102262_1_1840, CP102262_1_2744, CP102262_1_1488, CP102262_1_860, CP102262_1_3263, CP102262_1_3331